Pathway: Metabolic pathways - Agromyces soli (part 5 of 7)
KEGG pathway asoi01100
Organism: Agromyces soli (Prokaryotes > Bacteria > Actinomycetota > Agromyces)
Projected from a reference pathway through KEGG orthologs, so not all of it need apply to this organism.

[Further reactions]
* Decaprenol phosphate + UDP-N-acetyl-D-glucosamine <=> GlcNAc-pyrophosphoryldecaprenol. UDP-N-acetyl-D-glucosamine + Decaprenol phosphate <=> UMP + GlcNAc-pyrophosphoryldecaprenol (R12075, EC 2.7.8.35). Catalysed by UDP-GlcNAc:undecaprenyl-phosphate/decaprenyl-phosphate GlcNAc-1-phosphate transferase: MTP13_16640.
* Glycolipid 4 <=> Glycolipid 5. UDP-alpha-D-galactofuranose + Glycolipid 4 <=> UDP + Glycolipid 5 (R12080, EC 2.4.1.288). Catalysed by galactofuranosylgalactofuranosylrhamnosyl-N-acetylglucosaminyl-diphospho-decaprenol beta-1,5/1,6-galactofuranosyltransferase: MTP13_17215.
* 1D-myo-Inositol 3-phosphate <=> myo-Inositol. 1D-myo-Inositol 3-phosphate + H2O <=> myo-Inositol + Orthophosphate (R01187, EC 3.1.3.25). Catalysed by myo-inositol-1(or 4)-monophosphatase: MTP13_02045.
* N4-Acetylaminobutanal <=> 4-Acetamidobutanoate. N4-Acetylaminobutanal + NAD+ + H2O <=> 4-Acetamidobutanoate + NADH + H+ (R05050, EC 1.2.1.3). Catalysed by aldehyde dehydrogenase (NAD+): MTP13_16335.
* gamma-Glutamyl-gamma-aminobutyraldehyde <=> 4-(L-gamma-Glutamylamino)butanoate. gamma-Glutamyl-gamma-aminobutyraldehyde + NAD+ + H2O <=> 4-(L-gamma-Glutamylamino)butanoate + NADH + H+ (R07417, EC 1.2.1.99). Catalysed by 4-(gamma-glutamylamino)butanal dehydrogenase: MTP13_05500.
* gamma-Glutamyl-gamma-aminobutyraldehyde <=> 4-(L-gamma-Glutamylamino)butanoate. gamma-Glutamyl-gamma-aminobutyraldehyde + NADP+ + H2O <=> 4-(L-gamma-Glutamylamino)butanoate + NADPH + H+ (R07418, EC 1.2.1.99). Catalysed by 4-(gamma-glutamylamino)butanal dehydrogenase: MTP13_05500.
* 1-Acyl-sn-glycerol 3-phosphate <=> Phosphatidate. Phosphatidate + CoA <=> 1-Acyl-sn-glycerol 3-phosphate + Acyl-CoA (R02241, EC 2.3.1.51). Catalysed by 1-acyl-sn-glycerol-3-phosphate acyltransferase: MTP13_15280, MTP13_16500.
* 2,5-Dioxopentanoate <=> 2-Oxoglutarate. 2,5-Dioxopentanoate + NADP+ + H2O <=> 2-Oxoglutarate + NADPH + H+ (R00264, EC 1.2.1.3). Catalysed by aldehyde dehydrogenase (NAD+): MTP13_16335.
* (S)-1-Pyrroline-5-carboxylate <=> L-Proline. L-Proline + NAD+ <=> (S)-1-Pyrroline-5-carboxylate + NADH + H+ (R01248, EC 1.5.1.2). Catalysed by pyrroline-5-carboxylate reductase: proC.
* Phosphatidate <=> CDP-diacylglycerol. CTP + Phosphatidate <=> Diphosphate + CDP-diacylglycerol (R01799, EC 2.7.7.41). Catalysed by phosphatidate cytidylyltransferase: MTP13_12890.
* L-Arogenate <=> L-Phenylalanine. L-Arogenate <=> L-Phenylalanine + H2O + CO2 (R00691, EC 4.2.1.51). Catalysed by prephenate dehydratase: pheA.
* N-Acetyl-D-mannosamine <=> N-Acetylneuraminate. N-Acetylneuraminate + Orthophosphate <=> N-Acetyl-D-mannosamine + Phosphoenolpyruvate + H2O (R01804, EC 2.5.1.56). Catalysed by N-acetylneuraminate synthase: MTP13_09910.
* Sphingosine 1-phosphate <=> Ethanolamine phosphate. Sphingosine 1-phosphate <=> Ethanolamine phosphate + Hexadecenal (R06516, EC 4.1.2.27). Catalysed by sphinganine-1-phosphate aldolase: MTP13_11480.
* UDP-N-acetyl-alpha-D-glucosamine <=> UDP-N-acetyl-D-mannosamine (R00420, EC 5.1.3.14). Catalysed by UDP-N-acetylglucosamine 2-epimerase (non-hydrolysing): wecB (MTP13_17225).
* UDP-alpha-D-galactose <=> UDP-alpha-D-galactofuranose (R00505, EC 5.4.99.9). Catalysed by UDP-galactopyranose mutase: glf (MTP13_17285).
* Hexadecanoic acid <=> Palmitoyl-CoA. ATP + Hexadecanoic acid + CoA <=> AMP + Palmitoyl-CoA + Diphosphate (R01280, EC 6.2.1.3). Catalysed by long-chain-fatty-acid---CoA ligase: MTP13_15290, MTP13_17885.
* D-Ribose 5-phosphate <=> 5-Phospho-alpha-D-ribose 1-diphosphate. ATP + D-Ribose 5-phosphate <=> AMP + 5-Phospho-alpha-D-ribose 1-diphosphate (R01049, EC 2.7.6.1). Catalysed by ribose-phosphate pyrophosphokinase: MTP13_17890.
* D-Ribose 5-phosphate + D-Glyceraldehyde 3-phosphate + L-Glutamine <=> Pyridoxal phosphate. D-Ribose 5-phosphate + D-Glyceraldehyde 3-phosphate + L-Glutamine <=> Pyridoxal phosphate + L-Glutamate + 3 H2O + Orthophosphate (R10089, EC 4.3.3.6). Catalysed by pyridoxal 5'-phosphate synthase pdxS subunit: pdxS (MTP13_13385); pyridoxal 5'-phosphate synthase pdxT subunit: pdxT (MTP13_13390).
* 2-Oxoadipate <=> Glutaryl-CoA. 2-Oxoadipate + CoA + NAD+ <=> Glutaryl-CoA + CO2 + NADH + H+ (R01933, EC 1.2.1.-). Catalysed by dihydrolipoyl dehydrogenase: lpdA.
* Malonyl-[acyl-carrier protein] + Hexadecanoyl-[acp] <=> 3-Oxostearoyl-[acp]. Hexadecanoyl-[acp] + Malonyl-[acyl-carrier protein] <=> 3-Oxostearoyl-[acp] + Acyl-carrier protein + CO2 (R07762, EC 2.3.1.179). Catalysed by 3-oxoacyl-[acyl-carrier-protein] synthase II: MTP13_14675.
* 3-Oxostearoyl-[acp] <=> (3R)-3-Hydroxyoctadecanoyl-[acyl-carrier protein]. 3-Oxostearoyl-[acp] + NADPH + H+ <=> (3R)-3-Hydroxyoctadecanoyl-[acyl-carrier protein] + NADP+ (R07763, EC 1.1.1.100). Catalysed by 3-oxoacyl-[acyl-carrier protein] reductase: MTP13_02960, MTP13_14075, MTP13_14175.
* Octanoic acid <=> [Lipoyl-carrier protein E2]-N6-octanoyl-L-lysine. ATP + Octanoic acid + Lipoyl-carrier protein E2 <=> [Lipoyl-carrier protein E2]-N6-octanoyl-L-lysine + AMP + Diphosphate (R12429, EC 6.3.1.20). Catalysed by lipoate---protein ligase: MTP13_03325.
* Retinol <=> Retinal. Retinol + NAD+ <=> Retinal + NADH + H+ (R02124, EC 1.1.1.1). Catalysed by S-(hydroxymethyl)glutathione dehydrogenase / alcohol dehydrogenase: MTP13_05740; alcohol dehydrogenase, propanol-preferring: MTP13_03430.
* CoA <=> Acyl-carrier protein. CoA + Apo-[acyl-carrier protein] <=> Adenosine 3',5'-bisphosphate + Acyl-carrier protein (R01625, EC 2.7.8.7). Catalysed by holo-[acyl-carrier protein] synthase: MTP13_09475.
* Acetoacetyl-CoA <=> Acetoacetate. Succinyl-CoA + Acetoacetate <=> Succinate + Acetoacetyl-CoA (R00410, EC 2.8.3.5). Catalysed by 3-oxoacid CoA-transferase subunit A: MTP13_16460; 3-oxoacid CoA-transferase subunit B: MTP13_16455.
* Acetoacetyl-CoA <=> (S)-3-Hydroxybutanoyl-CoA. (S)-3-Hydroxybutanoyl-CoA + NADP+ <=> Acetoacetyl-CoA + NADPH + H+ (R01976, EC 1.1.1.157). Catalysed by 3-hydroxybutyryl-CoA dehydrogenase: MTP13_07665, MTP13_08270.
* 3-Oxopropanoate <=> beta-Alanine. beta-Alanine + 2-Oxoglutarate <=> 3-Oxopropanoate + L-Glutamate (R00908, EC 2.6.1.19, 2.6.1.55). Catalysed by 4-aminobutyrate aminotransferase: MTP13_02955; 4-aminobutyrate aminotransferase / (S)-3-amino-2-methylpropionate transaminase / 5-aminovalerate transaminase: gabT; taurine---2-oxoglutarate transaminase: MTP13_01585, MTP13_06365.
* Propanoyl-CoA <=> Propanoyl phosphate. Propanoyl-CoA + Orthophosphate <=> Propanoyl phosphate + CoA (R00921, EC 2.3.1.8). Catalysed by phosphate acetyltransferase: pta.
* Propanoyl-CoA <=> 2-Methylacetoacetyl-CoA. Propanoyl-CoA + Acetyl-CoA <=> CoA + 2-Methylacetoacetyl-CoA (R00927, EC 2.3.1.16). Catalysed by acetyl-CoA acyltransferase: MTP13_11030, MTP13_13285.
* Propanoyl-CoA <=> Enzyme N6-(S-propyldihydrolipoyl)lysine. Propanoyl-CoA + Enzyme N6-(dihydrolipoyl)lysine <=> CoA + Enzyme N6-(S-propyldihydrolipoyl)lysine (R10998, EC 2.3.1.168). Catalysed by 2-oxoisovalerate dehydrogenase E2 component (dihydrolipoyl transacylase): MTP13_04940, MTP13_14010, MTP13_16055.
* Fumarate <=> L-Aspartate. L-Aspartate <=> Fumarate + Ammonia (R00490, EC 4.3.1.1). Catalysed by aspartate ammonia-lyase: MTP13_16210.
* L-Glutamate <=> L-Glutamine. L-Glutamine + H2O <=> L-Glutamate + Ammonia (R00256, EC 3.5.1.2, 6.3.5.5). Catalysed by glutaminase: glsA (MTP13_07555); carbamoyl-phosphate synthase large subunit: carB; carbamoyl-phosphate synthase small subunit: carA; phosphoribosylformylglycinamidine synthase subunit PurQ / glutaminase: purQ.
* L-Glutamate <=> D-Glutamate (R00260, EC 5.1.1.3). Catalysed by glutamate racemase: murI (MTP13_11805).
* 2-Oxoglutarate <=> L-Glutamate. 2 L-Glutamate + NADP+ <=> L-Glutamine + 2-Oxoglutarate + NADPH + H+ (R00114, EC 1.4.1.13). Catalysed by glutamate synthase (NADPH) large chain: gltB; glutamate synthase (NADPH) small chain: MTP13_13665.
* L-Glutamate <=> (S)-1-Pyrroline-5-carboxylate. (S)-1-Pyrroline-5-carboxylate + NAD+ + 2 H2O <=> L-Glutamate + NADH + H+ (R00707, EC 1.2.1.88). Catalysed by RHH-type transcriptional regulator, proline utilization regulon repressor / proline dehydrogenase / delta 1-pyrroline-5-carboxylate dehydrogenase: MTP13_03585.
* 2-Oxoglutarate <=> L-Glutamate. L-Glutamate + NAD+ + H2O <=> 2-Oxoglutarate + Ammonia + NADH + H+ (R00243, EC 1.4.1.3). Catalysed by glutamate dehydrogenase (NAD(P)+): MTP13_01855.
* Glyoxylate <=> 2-Hydroxy-3-oxopropanoate. 2 Glyoxylate <=> 2-Hydroxy-3-oxopropanoate + CO2 (R00013, EC 4.1.1.47). Catalysed by tartronate-semialdehyde synthase: gcl (MTP13_00080).
* (4R)-4-Hydroxy-2-oxoglutarate <=> L-erythro-4-Hydroxyglutamate. L-erythro-4-Hydroxyglutamate + 2-Oxoglutarate <=> (4R)-4-Hydroxy-2-oxoglutarate + L-Glutamate (R05052, EC 2.6.1.1). Catalysed by aspartate aminotransferase: MTP13_01725.
* L-erythro-4-Hydroxyglutamate <=> L-1-Pyrroline-3-hydroxy-5-carboxylate. L-1-Pyrroline-3-hydroxy-5-carboxylate + NAD+ + 2 H2O <=> L-erythro-4-Hydroxyglutamate + NADH + H+ (R04444, EC 1.2.1.88). Catalysed by RHH-type transcriptional regulator, proline utilization regulon repressor / proline dehydrogenase / delta 1-pyrroline-5-carboxylate dehydrogenase: MTP13_03585.
* L-erythro-4-Hydroxyglutamate <=> L-1-Pyrroline-3-hydroxy-5-carboxylate. L-1-Pyrroline-3-hydroxy-5-carboxylate + NADP+ + 2 H2O <=> L-erythro-4-Hydroxyglutamate + NADPH + H+ (R04445, EC 1.2.1.88). Catalysed by RHH-type transcriptional regulator, proline utilization regulon repressor / proline dehydrogenase / delta 1-pyrroline-5-carboxylate dehydrogenase: MTP13_03585.
* L-erythro-4-Hydroxyglutamate <=> L-4-Hydroxyglutamate semialdehyde. L-erythro-4-Hydroxyglutamate + NADH + H+ <=> L-4-Hydroxyglutamate semialdehyde + NAD+ + H2O (R05051, EC 1.2.1.88). Catalysed by RHH-type transcriptional regulator, proline utilization regulon repressor / proline dehydrogenase / delta 1-pyrroline-5-carboxylate dehydrogenase: MTP13_03585.
* Glyoxylate <=> Glycolate. Glycolate + Acceptor <=> Glyoxylate + Reduced acceptor (R00476, EC 1.1.99.14). Catalysed by glycolate dehydrogenase FAD-linked subunit: MTP13_16195.
* Pyridoxine <=> Pyridoxine phosphate. ATP + Pyridoxine <=> ADP + Pyridoxine phosphate (R01909, EC 2.7.1.35). Catalysed by pyridoxine kinase: pdxY (MTP13_13375).
* Hydroxypyruvate <=> 2-Hydroxy-3-oxopropanoate (R01394, EC 5.3.1.22). Catalysed by hydroxypyruvate isomerase: MTP13_00090, MTP13_12405.
* Glycine <=> L-2-Amino-3-oxobutanoic acid. Acetyl-CoA + Glycine <=> CoA + L-2-Amino-3-oxobutanoic acid (R00371, EC 2.3.1.29). Catalysed by glycine C-acetyltransferase: MTP13_04020.
* Glycine <=> L-Threonine. L-Threonine <=> Glycine + Acetaldehyde (R00751, EC 4.1.2.48). Catalysed by threonine aldolase: MTP13_06085.
* L-Threonine <=> L-2-Amino-3-oxobutanoic acid. L-Threonine + NAD+ <=> L-2-Amino-3-oxobutanoic acid + NADH + H+ (R01465, EC 1.1.1.103). Catalysed by threonine 3-dehydrogenase: tdh (MTP13_04025).
* Pyruvate <=> (S)-Lactate. (S)-Lactate + 2 Ferricytochrome c <=> Pyruvate + 2 Ferrocytochrome c + 2 H+ (R00196, EC 1.1.2.3). Catalysed by L-lactate dehydrogenase (cytochrome): MTP13_03405.
* Acetate <=> Acetyl adenylate. ATP + Acetate <=> Diphosphate + Acetyl adenylate (R00316, EC 6.2.1.1). Catalysed by acetyl-CoA synthetase: acs.
* Acetyl adenylate <=> Acetyl-CoA. Acetyl adenylate + CoA <=> AMP + Acetyl-CoA (R00236, EC 6.2.1.1). Catalysed by acetyl-CoA synthetase: acs.
* Acetaldehyde <=> Acetate. Acetaldehyde + NAD+ + H2O <=> Acetate + NADH + H+ (R00710, EC 1.2.1.3). Catalysed by aldehyde dehydrogenase (NAD+): MTP13_16335.
* Acetyl phosphate <=> Acetate. Acetyl phosphate + H2O <=> Acetate + Orthophosphate (R00317, EC 3.6.1.7). Catalysed by acylphosphatase: MTP13_01690.
* Pyruvate <=> Acetyl-CoA. Pyruvate + CoA + NAD+ <=> Acetyl-CoA + CO2 + NADH + H+ (R00209, EC 1.2.1.104). Catalysed by pyruvate dehydrogenase E1 component subunit alpha: pdhA (MTP13_15440); pyruvate dehydrogenase E1 component subunit beta: MTP13_15445; pyruvate dehydrogenase E1 component: aceE (MTP13_14650); dihydrolipoyl dehydrogenase: lpdA; pyruvate dehydrogenase E2 component (dihydrolipoyllysine-residue acetyltransferase): sucB (MTP13_14520), MTP13_15450.
* Pyruvate <=> (R)-Lactate. (R)-Lactate + Acceptor <=> Pyruvate + Reduced acceptor (R00297, EC 1.1.99.6). Catalysed by D-lactate dehydrogenase: MTP13_04365.
* Pyruvate <=> (S)-Lactate. (S)-Lactate + NAD+ <=> Pyruvate + NADH + H+ (R00703, EC 1.1.1.27). Catalysed by L-lactate dehydrogenase: MTP13_09600.
* Pyruvate <=> L-Cysteine. L-Cysteine + H2O <=> Hydrogen sulfide + Pyruvate + Ammonia (R00782, EC 4.4.1.13). Catalysed by cysteine-S-conjugate beta-lyase: MTP13_09565.
* L-Cystine <=> Thiocysteine. L-Cystine + H2O <=> Pyruvate + Ammonia + Thiocysteine (R02408, EC 4.4.1.13). Catalysed by cysteine-S-conjugate beta-lyase: MTP13_09565.
* L-Cysteate <=> 3-Sulfopyruvate. L-Cysteate + 2-Oxoglutarate <=> 3-Sulfopyruvate + L-Glutamate (R02433, EC 2.6.1.1). Catalysed by aspartate aminotransferase: MTP13_01725.
* D-Alanine <=> D-Alanyl-D-alanine. ATP + 2 D-Alanine <=> ADP + Orthophosphate + D-Alanyl-D-alanine (R01150, EC 6.3.2.4). Catalysed by D-alanine-D-alanine ligase: MTP13_04705, MTP13_06095, MTP13_12640.
* Pyruvate <=> Mercaptopyruvate. Mercaptopyruvate + Thioredoxin <=> Hydrogen sulfide + Pyruvate + Thioredoxin disulfide (R03105, EC 2.8.1.2). Catalysed by thiosulfate/3-mercaptopyruvate sulfurtransferase: MTP13_07815, MTP13_13310.
* 3-Sulfinylpyruvate <=> 3-Sulfino-L-alanine. 3-Sulfino-L-alanine + 2-Oxoglutarate <=> 3-Sulfinylpyruvate + L-Glutamate (R02619, EC 2.6.1.1). Catalysed by aspartate aminotransferase: MTP13_01725.
* L-Cysteine + [Enzyme]-cysteine <=> [Enzyme]-S-sulfanylcysteine. [Enzyme]-cysteine + L-Cysteine <=> [Enzyme]-S-sulfanylcysteine + L-Alanine (R07460, EC 2.8.1.7). Catalysed by cysteine desulfurase: MTP13_11325, MTP13_12960.
* 3-Sulfino-L-alanine <=> Hypotaurine. 3-Sulfino-L-alanine <=> Hypotaurine + CO2 (R02466, EC 4.1.1.15). Catalysed by glutamate decarboxylase: MTP13_04995.
* Taurine <=> L-Cysteate. L-Cysteate <=> Taurine + CO2 (R01682, EC 4.1.1.15). Catalysed by glutamate decarboxylase: MTP13_04995.
* Taurine <=> Sulfoacetaldehyde. Taurine + 2-Oxoglutarate <=> Sulfoacetaldehyde + L-Glutamate (R01684, EC 2.6.1.55). Catalysed by taurine---2-oxoglutarate transaminase: MTP13_01585, MTP13_06365.
* Mercaptopyruvate <=> L-Cysteine. L-Cysteine + 2-Oxoglutarate <=> Mercaptopyruvate + Glutamate (R00896, EC 2.6.1.1). Catalysed by aspartate aminotransferase: MTP13_01725.
* Phosphoenolpyruvate <=> Pyruvate. Nucleoside triphosphate + Pyruvate <=> NDP + Phosphoenolpyruvate (R02320, EC 2.7.1.40). Catalysed by pyruvate kinase: pyk.
* Phosphoenolpyruvate <=> Enolpyruvoyl-2-diphospho-5'-guanosine. Phosphoenolpyruvate + GTP <=> Enolpyruvoyl-2-diphospho-5'-guanosine + Diphosphate (R12646, EC 2.7.7.105). Catalysed by 2-phospho-L-lactate/phosphoenolpyruvate guanylyltransferase: cofC.
* Enolpyruvoyl-2-diphospho-5'-guanosine <=> Dehydro coenzyme F420-0. Enolpyruvoyl-2-diphospho-5'-guanosine + 7,8-Didemethyl-8-hydroxy-5-deazariboflavin <=> GMP + Dehydro coenzyme F420-0 (R12648, EC 2.7.8.28). Catalysed by LPPG:FO 2-phospho-L-lactate transferase: cofD.
* Dehydro coenzyme F420-0 <=> Coenzyme F420-0. Coenzyme F420-0 + FMN <=> Dehydro coenzyme F420-0 + Reduced FMN (R12720, EC 1.3.8.17). Catalysed by dehydro coenzyme F420 reductase / coenzyme F420-0:L-glutamate ligase / coenzyme F420-1:gamma-L-glutamate ligase: cofE.
* Oxaloacetate <=> L-Aspartate. L-Aspartate + H2O + Oxygen <=> Oxaloacetate + Ammonia + Hydrogen peroxide (R00357, EC 1.4.3.16). Catalysed by L-aspartate oxidase: nadB.
* 2-Oxoglutarate <=> Succinyl-CoA. 2-Oxoglutarate + CoA + NAD+ <=> Succinyl-CoA + CO2 + NADH + H+ (R08549, EC 1.2.1.105). Catalysed by dihydrolipoyl dehydrogenase: lpdA; multifunctional 2-oxoglutarate metabolism enzyme: MTP13_16930.
* D-Glutamate <=> D-Glutamine. D-Glutamine + H2O <=> D-Glutamate + Ammonia (R01579, EC 3.5.1.2). Catalysed by glutaminase: glsA; phosphoribosylformylglycinamidine synthase subunit PurQ / glutaminase: purQ.
* Succinate semialdehyde <=> 2,4-Dihydroxyhept-2-enedioate. Succinate semialdehyde + Pyruvate <=> 2,4-Dihydroxyhept-2-enedioate (R01647, EC 4.1.2.52). Catalysed by 4-hydroxy-2-oxoheptanedioate aldolase: MTP13_10820.
* 2-Hydroxy-6-oxoocta-2,4,7-trienoate <=> 3-Vinylcatechol. 3-Vinylcatechol + Oxygen <=> 2-Hydroxy-6-oxoocta-2,4,7-trienoate (R05404, EC 1.13.11.2). Catalysed by catechol 2,3-dioxygenase: MTP13_06755.
* 2-Methylpropanoyl-CoA <=> 2-Methylprop-2-enoyl-CoA. 2-Methylpropanoyl-CoA + Acceptor <=> 2-Methylprop-2-enoyl-CoA + Reduced acceptor (R02661, EC 1.3.8.5). Catalysed by short-chain 2-methylacyl-CoA dehydrogenase: MTP13_16025.
* (S)-3-Hydroxyisobutyrate <=> (S)-Methylmalonate semialdehyde. (S)-3-Hydroxyisobutyrate + NAD+ <=> (S)-Methylmalonate semialdehyde + NADH + H+ (R05066, EC 1.1.1.31). Catalysed by 3-hydroxyisobutyrate dehydrogenase: MTP13_04150, MTP13_05505.
* (S)-Methylmalonate semialdehyde <=> Propanoyl-CoA. (S)-Methylmalonate semialdehyde + CoA + NAD+ <=> Propanoyl-CoA + CO2 + NADH + H+ (R00935, EC 1.2.1.27). Catalysed by malonate-semialdehyde dehydrogenase (acetylating) / methylmalonate-semialdehyde dehydrogenase: MTP13_01580, MTP13_06370.
* (S)-Methylmalonate semialdehyde <=> Methylmalonate. (S)-Methylmalonate semialdehyde + NAD+ + H2O <=> Methylmalonate + NADH + H+ (R03869, EC 1.2.1.3). Catalysed by aldehyde dehydrogenase (NAD+): MTP13_16335.
* (S)-Methylmalonate semialdehyde <=> L-3-Aminoisobutanoate. L-3-Aminoisobutanoate + 2-Oxoglutarate <=> (S)-Methylmalonate semialdehyde + L-Glutamate (R04188, EC 2.6.1.22). Catalysed by 4-aminobutyrate aminotransferase / (S)-3-amino-2-methylpropionate transaminase / 5-aminovalerate transaminase: gabT.
* 2-Methylpropanoyl-CoA <=> [Dihydrolipoyllysine-residue (2-methylpropanoyl)transferase] S-(2-methylpropanoyl)dihydrolipoyllysine. 2-Methylpropanoyl-CoA + Enzyme N6-(dihydrolipoyl)lysine <=> CoA + [Dihydrolipoyllysine-residue (2-methylpropanoyl)transferase] S-(2-methylpropanoyl)dihydrolipoyllysine (R02662, EC 2.3.1.168). Catalysed by 2-oxoisovalerate dehydrogenase E2 component (dihydrolipoyl transacylase): MTP13_04940, MTP13_14010, MTP13_16055.
* 2-Phenylacetamide <=> Phenylacetic acid. 2-Phenylacetamide + H2O <=> Phenylacetic acid + Ammonia (R02540, EC 3.5.1.4). Catalysed by amidase: MTP13_07940, MTP13_16800.
* Mandelonitrile <=> Prunasin. Prunasin + H2O <=> Mandelonitrile + D-Glucose (R02558, EC 3.2.1.21). Catalysed by beta-glucosidase: MTP13_03440, MTP13_08470; beta-glucosidase: MTP13_01950, MTP13_03265, MTP13_03500.
* Prunasin <=> Amygdalin. Prunasin + D-Glucose <=> Amygdalin + H2O (R02985, EC 3.2.1.21). Catalysed by beta-glucosidase: MTP13_03440, MTP13_08470; beta-glucosidase: MTP13_01950, MTP13_03265, MTP13_03500.
* Quercetin <=> Isoquercitrin. Isoquercitrin + H2O <=> Quercetin + beta-D-Glucose (R13065, EC 3.2.1.21). Catalysed by beta-glucosidase: MTP13_03440, MTP13_08470; beta-glucosidase: MTP13_01950, MTP13_03265, MTP13_03500.
* Itaconate <=> Itaconyl-CoA. ATP + Itaconate + CoA <=> ADP + Orthophosphate + Itaconyl-CoA (R02404, EC 6.2.1.5). Catalysed by succinyl-CoA synthetase alpha subunit: sucD; succinyl-CoA synthetase beta subunit: sucC.
* 2-Aminomuconate <=> gamma-Oxalocrotonate. 2-Aminomuconate + H2O <=> gamma-Oxalocrotonate + Ammonia (R03887, EC 3.5.99.5). Catalysed by 2-aminomuconate deaminase: MTP13_01925.
* 2-Deoxy-5-keto-D-gluconic acid 6-phosphate <=> 2-Deoxy-5-keto-D-gluconic acid. 2-Deoxy-5-keto-D-gluconic acid + ATP <=> 2-Deoxy-5-keto-D-gluconic acid 6-phosphate + ADP (R05661, EC 2.7.1.92). Catalysed by 5-dehydro-2-deoxygluconokinase: iolC (MTP13_08945).
* D-Fructose 6-phosphate <=> D-Fructose 1,6-bisphosphate. Diphosphate + D-Fructose 6-phosphate <=> Orthophosphate + D-Fructose 1,6-bisphosphate (R00764, EC 2.7.1.90). Catalysed by ATP-dependent phosphofructokinase / diphosphate-dependent phosphofructokinase: MTP13_16300.
* D-Ribulose 5-phosphate <=> D-Ribitol 5-phosphate. D-Ribitol 5-phosphate + NADP+ <=> D-Ribulose 5-phosphate + NADPH + H+ (R01525, EC 1.1.1.405). Catalysed by ribitol-5-phosphate 2-dehydrogenase (NADP+) / D-ribitol-5-phosphate cytidylyltransferase: MTP13_17175, MTP13_17185.
* GTP <=> Guanosine 3'-diphosphate 5'-triphosphate. ATP + GTP <=> AMP + Guanosine 3'-diphosphate 5'-triphosphate (R00429, EC 2.7.6.5). Catalysed by GTP diphosphokinase / guanosine-3',5'-bis(diphosphate) 3'-diphosphatase: MTP13_13435; GTP pyrophosphokinase: MTP13_15355.
* Guanosine 3'-diphosphate 5'-triphosphate <=> Guanosine 3',5'-bis(diphosphate). Guanosine 3'-diphosphate 5'-triphosphate + H2O <=> Guanosine 3',5'-bis(diphosphate) + Orthophosphate (R03409, EC 3.6.1.11, 3.6.1.40). Catalysed by exopolyphosphatase / guanosine-5'-triphosphate,3'-diphosphate pyrophosphatase: MTP13_17770.
* Guanosine 3',5'-bis(diphosphate) <=> GDP. Guanosine 3',5'-bis(diphosphate) + H2O <=> GDP + Diphosphate (R00336, EC 3.1.7.2). Catalysed by GTP diphosphokinase / guanosine-3',5'-bis(diphosphate) 3'-diphosphatase: MTP13_13435.
* GDP <=> GTP. GTP + Pyruvate <=> GDP + Phosphoenolpyruvate (R00430, EC 2.7.1.40). Catalysed by pyruvate kinase: pyk.
* Guanine <=> GMP. GMP + Diphosphate <=> Guanine + 5-Phospho-alpha-D-ribose 1-diphosphate (R01229, EC 2.4.2.8). Catalysed by hypoxanthine phosphoribosyltransferase: hpt (MTP13_08620).
* Xanthine <=> Xanthosine 5'-phosphate. Xanthosine 5'-phosphate + Diphosphate <=> Xanthine + 5-Phospho-alpha-D-ribose 1-diphosphate (R02142, EC 2.4.2.8). Catalysed by hypoxanthine phosphoribosyltransferase: hpt.
* Xanthosine 5'-phosphate <=> Xanthosine. Xanthosine 5'-phosphate + H2O <=> Xanthosine + Orthophosphate (R02719, EC 3.1.3.5). Catalysed by 5'-nucleotidase: MTP13_06435.
* Xanthosine <=> Xanthine. Xanthosine + Orthophosphate <=> Xanthine + alpha-D-Ribose 1-phosphate (R02297, EC 2.4.2.1). Catalysed by purine-nucleoside phosphorylase: MTP13_17485.
* dGTP <=> dGMP. dGTP + H2O <=> dGMP + Diphosphate (R01855, EC 3.6.1.-). Catalysed by XTP/dITP diphosphohydrolase: rdgB (MTP13_11815).
* dGTP <=> Deoxyguanosine. dGTP + H2O <=> Deoxyguanosine + Triphosphate (R01856, EC 3.1.5.1). Catalysed by dGTPase: dgt (MTP13_01720), MTP13_14880.
* Deoxyguanosine <=> dGMP. dGMP + H2O <=> Deoxyguanosine + Orthophosphate (R01968, EC 3.1.3.5). Catalysed by 5'-nucleotidase: MTP13_06435.
* Deoxyguanosine <=> Guanine. Deoxyguanosine + Orthophosphate <=> Guanine + 2-Deoxy-D-ribose 1-phosphate (R01969, EC 2.4.2.1). Catalysed by purine-nucleoside phosphorylase: MTP13_17485.
* Dihydrofolate <=> Folate. Dihydrofolate + NAD+ <=> Folate + NADH + H+ (R02235, EC 1.5.1.3). Catalysed by dihydrofolate reductase: MTP13_15955.
* Folate <=> Tetrahydrofolate. Tetrahydrofolate + 2 NAD+ <=> Folate + 2 NADH + 2 H+ (R00937, EC 1.5.1.3). Catalysed by dihydrofolate reductase: MTP13_15955.
* Tetrahydrofolate <=> 10-Formyltetrahydrofolate. 10-Formyltetrahydrofolate + H2O <=> Formate + Tetrahydrofolate (R00944, EC 3.5.1.10). Catalysed by formyltetrahydrofolate deformylase: purU (MTP13_09815).
* Folinic acid <=> 5,10-Methenyltetrahydrofolate. ATP + Folinic acid + H+ <=> ADP + Orthophosphate + 5,10-Methenyltetrahydrofolate (R02301, EC 6.3.3.2). Catalysed by 5-formyltetrahydrofolate cyclo-ligase: MTP13_10295.
* Tetrahydrofolate <=> 10-Formyltetrahydrofolate. L-Methionyl-tRNA + 10-Formyltetrahydrofolate <=> Tetrahydrofolate + N-Formylmethionyl-tRNA (R03940, EC 2.1.2.9). Catalysed by methionyl-tRNA formyltransferase: fmt (MTP13_13590).
* Tetrahydrofolate <=> 5,10-Methenyltetrahydrofolate. 5'-Phosphoribosylglycinamide + 5,10-Methenyltetrahydrofolate + H2O <=> 5'-Phosphoribosyl-N-formylglycinamide + Tetrahydrofolate (R04326, EC 2.1.2.2). Catalysed by phosphoribosylglycinamide formyltransferase 1: purN.
* Folate <=> Tetrahydrofolate. Tetrahydrofolate + 2 NADP+ <=> Folate + 2 NADPH + 2 H+ (R00940, EC 1.5.1.3). Catalysed by dihydrofolate reductase: MTP13_15955.
* Dihydrofolate <=> Folate. Dihydrofolate + NADP+ <=> Folate + NADPH + H+ (R02236, EC 1.5.1.3). Catalysed by dihydrofolate reductase: MTP13_15955.
* L-Methionine <=> Methanethiol. O-Acetyl-L-homoserine + Methanethiol <=> L-Methionine + Acetate (R00651, EC 2.5.1.49). Catalysed by O-acetylhomoserine (thiol)-lyase: MTP13_16840, MTP13_18020.
* Thiosulfate <=> Sulfite. Thiosulfate + Cyanide ion <=> Sulfite + Thiocyanate (R01931, EC 2.8.1.1). Catalysed by thiosulfate/3-mercaptopyruvate sulfurtransferase: MTP13_07815, MTP13_13310.
* Adenylyl sulfate <=> P1,P4-Bis(5'-adenosyl)tetraphosphate. Adenylyl sulfate + ATP <=> Sulfate + P1,P4-Bis(5'-adenosyl)tetraphosphate (R01618, EC 2.7.7.53). Catalysed by ATP adenylyltransferase: MTP13_13355.
* Adenosine <=> Adenine. Adenosine + Orthophosphate <=> Adenine + alpha-D-Ribose 1-phosphate (R01561, EC 2.4.2.1). Catalysed by purine-nucleoside phosphorylase: MTP13_17485.
* AMP <=> Adenine. AMP + Diphosphate <=> Adenine + 5-Phospho-alpha-D-ribose 1-diphosphate (R00190, EC 2.4.2.7). Catalysed by adenine phosphoribosyltransferase: MTP13_06635.
* P1,P4-Bis(5'-adenosyl)tetraphosphate <=> ADP. ADP + ATP <=> Orthophosphate + P1,P4-Bis(5'-adenosyl)tetraphosphate (R00126, EC 2.7.7.53). Catalysed by ATP adenylyltransferase: MTP13_13355.
* 3',5'-Cyclic AMP <=> AMP. 3',5'-Cyclic AMP + H2O <=> AMP (R00191, EC 3.1.4.53). Catalysed by 3',5'-cyclic-AMP phosphodiesterase: MTP13_12855.
* dATP <=> dADP. dATP + Pyruvate <=> dADP + Phosphoenolpyruvate (R01138, EC 2.7.1.40). Catalysed by pyruvate kinase: pyk.
* dADP <=> dAMP. ATP + dAMP <=> ADP + dADP (R01547, EC 2.7.4.3). Catalysed by adenylate kinase: MTP13_09400.
* dAMP <=> Deoxyadenosine. dAMP + H2O <=> Deoxyadenosine + Orthophosphate (R02088, EC 3.1.3.5). Catalysed by 5'-nucleotidase: MTP13_06435.
* Deoxyadenosine <=> Deoxyinosine. Deoxyadenosine + H2O <=> Deoxyinosine + Ammonia (R02556, EC 3.5.4.4). Catalysed by adenosine deaminase: add, MTP13_17505.
* Deoxyadenosine <=> Adenine. Deoxyadenosine + Orthophosphate <=> Adenine + 2-Deoxy-D-ribose 1-phosphate (R02557, EC 2.4.2.1). Catalysed by purine-nucleoside phosphorylase: MTP13_17485.
* Methanesulfonic acid <=> Sulfite. Methanesulfonic acid + Reduced FMN + Oxygen <=> FMN + Sulfite + H2O + Formaldehyde (R10206, EC 1.14.14.34, 1.14.14.5). Catalysed by FMN reductase: MTP13_16105.
* L-Methionine <=> Methanethiol. L-Methionine + H2O <=> Methanethiol + Ammonia + 2-Oxobutanoate (R00654, EC 4.4.1.11). Catalysed by methionine-gamma-lyase: MTP13_14160.
* 1-(5'-Phosphoribosyl)-5-amino-4-imidazolecarboxamide <=> 5-Amino-4-imidazolecarboxyamide. 1-(5'-Phosphoribosyl)-5-amino-4-imidazolecarboxamide + Diphosphate <=> 5-Amino-4-imidazolecarboxyamide + 5-Phospho-alpha-D-ribose 1-diphosphate (R04378, EC 2.4.2.7). Catalysed by adenine phosphoribosyltransferase: MTP13_06635.
* Hypoxanthine <=> Adenine. Adenine + H2O <=> Hypoxanthine + Ammonia (R01244, EC 3.5.4.2). Catalysed by adenine deaminase: add (MTP13_02750).
* Hypoxanthine <=> Deoxyinosine. Deoxyinosine + Orthophosphate <=> Hypoxanthine + 2-Deoxy-D-ribose 1-phosphate (R02748, EC 2.4.2.1). Catalysed by purine-nucleoside phosphorylase: MTP13_17485.
* IMP <=> Hypoxanthine. IMP + Diphosphate <=> Hypoxanthine + 5-Phospho-alpha-D-ribose 1-diphosphate (R01132, EC 2.4.2.8). Catalysed by hypoxanthine phosphoribosyltransferase: hpt.
* IMP <=> GMP. IMP + Ammonia + NADP+ <=> GMP + NADPH + H+ (R01134, EC 1.7.1.7). Catalysed by GMP reductase: MTP13_16925.
* Dimethylallyl diphosphate <=> tRNA containing 6-isopentenyladenosine. Dimethylallyl diphosphate + tRNA adenine <=> Diphosphate + tRNA containing 6-isopentenyladenosine (R01122, EC 2.5.1.75). Catalysed by tRNA dimethylallyltransferase: miaA (MTP13_15860).
* 3-Methyl-2-oxobutanoic acid <=> L-Valine. L-Valine + H2O + NAD+ <=> 3-Methyl-2-oxobutanoic acid + Ammonia + NADH + H+ (R01434, EC 1.4.1.9). Catalysed by leucine dehydrogenase: MTP13_09695.
* 3-Methyl-2-oxobutanoic acid <=> [Dihydrolipoyllysine-residue (2-methylpropanoyl)transferase] S-(2-methylpropanoyl)dihydrolipoyllysine. 3-Methyl-2-oxobutanoic acid + Enzyme N6-(lipoyl)lysine <=> [Dihydrolipoyllysine-residue (2-methylpropanoyl)transferase] S-(2-methylpropanoyl)dihydrolipoyllysine + CO2 (R01701, EC 1.2.4.4). Catalysed by 2-oxoisovalerate dehydrogenase E1 component subunit alpha: MTP13_04930, pdhA; 2-oxoisovalerate dehydrogenase E1 component subunit beta: MTP13_04935, MTP13_14015, MTP13_16060.
* 2-Oxobutanoate <=> 2-(alpha-Hydroxypropyl)thiamine diphosphate. 2-Oxobutanoate + Thiamin diphosphate <=> 2-(alpha-Hydroxypropyl)thiamine diphosphate + CO2 (R10996, EC 1.2.4.4). Catalysed by 2-oxoisovalerate dehydrogenase E1 component subunit alpha: MTP13_04930, pdhA; 2-oxoisovalerate dehydrogenase E1 component subunit beta: MTP13_04935, MTP13_14015, MTP13_16060.
* 2-(alpha-Hydroxypropyl)thiamine diphosphate <=> Enzyme N6-(S-propyldihydrolipoyl)lysine. 2-(alpha-Hydroxypropyl)thiamine diphosphate + Enzyme N6-(lipoyl)lysine <=> Enzyme N6-(S-propyldihydrolipoyl)lysine + Thiamin diphosphate (R10997, EC 1.2.4.4). Catalysed by 2-oxoisovalerate dehydrogenase E1 component subunit alpha: MTP13_04930, pdhA; 2-oxoisovalerate dehydrogenase E1 component subunit beta: MTP13_04935, MTP13_14015, MTP13_16060.
